A KEGG organism pathway
Organism: Salinivirga cyanobacteriivorans (Prokaryotes > Bacteria > Bacteroidota > Salinivirga) (part 4 of 6)
Derived from the reference map by orthology, which does not show that the pathway is active here.

## Reaction sequence 59
2) (S)-Methylmalonyl-CoA <=> (R)-Methylmalonyl-CoA. (R)-Methylmalonyl-CoA <=> (S)-Methylmalonyl-CoA (R02765, EC 5.1.99.1). Catalysed by methylmalonyl-CoA/ethylmalonyl-CoA epimerase: L21SP5_03932.
3) (R)-Methylmalonyl-CoA <=> Succinyl-CoA (R00833, EC 5.4.99.2). Catalysed by methylmalonyl-CoA mutase: mutA (L21SP5_03398), mutB (L21SP5_03399).

## Reaction sequence 60 (genes listed for only part of it)
1) Sulfate <=> Adenylyl sulfate. ATP + Sulfate <=> Diphosphate + Adenylyl sulfate (R00529, EC 2.7.7.4). Catalysed by sulfate adenylyltransferase subunit 1: cysNC (L21SP5_03522); sulfate adenylyltransferase subunit 2: cysD (L21SP5_03523).
2) Adenylyl sulfate <=> 3'-Phosphoadenylyl sulfate. ATP + Adenylyl sulfate <=> ADP + 3'-Phosphoadenylyl sulfate (R00509, EC 2.7.1.25). Catalysed by adenylylsulfate kinase: cysC (L21SP5_02392).
3) 3'-Phosphoadenylyl sulfate <=> Sulfite. Thioredoxin + 3'-Phosphoadenylyl sulfate <=> Thioredoxin disulfide + Sulfite + Adenosine 3',5'-bisphosphate (R02021, EC 1.8.4.8). Catalysed by phosphoadenosine phosphosulfate reductase: cysH (L21SP5_03524).
4) Sulfite <=> Hydrogen sulfide. Reaction R00858 or R00859. No gene is listed for this step.

## Reaction sequence 61 (genes listed for only part of it)
1) 3-Phospho-D-glycerate <=> 3-Phosphonooxypyruvate. 3-Phospho-D-glycerate + NAD+ <=> 3-Phosphonooxypyruvate + NADH + H+ (R01513, EC 1.1.1.95). Catalysed by D-3-phosphoglycerate dehydrogenase / 2-oxoglutarate reductase: serA_1 (L21SP5_00066), serA_2 (L21SP5_02076).
2) 3-Phosphonooxypyruvate <=> O-Phospho-L-serine. O-Phospho-L-serine + 2-Oxoglutarate <=> 3-Phosphonooxypyruvate + L-Glutamate (R04173, EC 2.6.1.52). Catalysed by phosphoserine aminotransferase: serC (L21SP5_00067).
3) O-Phospho-L-serine <=> L-Serine. Reaction R00582. No gene is listed for this step.

## Reaction sequence 62 (genes listed for only part of it)
1) L-Arginine <=> Agmatine. L-Arginine <=> Agmatine + CO2 (R00566, EC 4.1.1.19). Catalysed by arginine decarboxylase: speA (L21SP5_01055).
2) Agmatine <=> Putrescine. Reaction R01157. No gene is listed for this step.
3) New starting compound: S-Adenosyl-L-methionine <=> S-Adenosylmethioninamine. Reaction R00178. No gene is listed for this step.
4) S-Adenosylmethioninamine + Putrescine <=> Spermidine. S-Adenosylmethioninamine + Putrescine <=> 5'-Methylthioadenosine + Spermidine (R01920, EC 2.5.1.16). Catalysed by spermidine synthase: speE_1 (L21SP5_00072), speE_2 (L21SP5_00323), speH (L21SP5_03902).

## Reaction sequence 63
1) Starch <=> D-Glucose 1-phosphate. Starch + Orthophosphate <=> Amylose + D-Glucose 1-phosphate (R02111, EC 2.4.1.1). Catalysed by glycogen phosphorylase/synthase: malP_1 (L21SP5_00308).
2) D-Glucose 1-phosphate <=> D-Glucose 6-phosphate (R08639, EC 5.4.2.2). Catalysed by phosphoglucomutase: pgcA (L21SP5_01231).

## Reaction sequence 64 (genes listed for only part of it)
1) Sedoheptulose 7-phosphate <=> D-glycero-alpha-D-manno-Heptose 7-phosphate (R09769, EC 5.3.1.28). Catalysed by D-sedoheptulose 7-phosphate isomerase: gmhA.
2) D-glycero-alpha-D-manno-Heptose 7-phosphate <=> D-glycero-alpha-D-manno-Heptose 1,7-bisphosphate. Reaction R09770. No gene is listed for this step.
3) D-glycero-alpha-D-manno-Heptose 1,7-bisphosphate <=> D-glycero-alpha-D-manno-Heptose 1-phosphate. D-glycero-alpha-D-manno-Heptose 1,7-bisphosphate + H2O <=> D-glycero-alpha-D-manno-Heptose 1-phosphate + Orthophosphate (R09771, EC 3.1.3.83). Catalysed by D-glycero-D-manno-heptose 1,7-bisphosphate phosphatase: gmhB.
4) D-glycero-alpha-D-manno-Heptose 1-phosphate <=> GDP-D-glycero-alpha-D-manno-heptose. Reaction R09772. No gene is listed for this step.

## Reaction sequence 65 (genes listed for only part of it)
1) D-Glucose 1-phosphate <=> CDP-glucose. CTP + D-Glucose 1-phosphate <=> Diphosphate + CDP-glucose (R00956, EC 2.7.7.33). Catalysed by glucose-1-phosphate cytidylyltransferase: rfbF_2 (L21SP5_02121).
2) CDP-glucose <=> CDP-4-dehydro-6-deoxy-D-glucose. CDP-glucose <=> CDP-4-dehydro-6-deoxy-D-glucose + H2O (R02426, EC 4.2.1.45). Catalysed by CDP-glucose 4,6-dehydratase: rfbG (L21SP5_02122).
3) CDP-4-dehydro-6-deoxy-D-glucose <=> CDP-4-dehydro-3,6-dideoxy-D-glucose. Reaction R03391 or R03392. No gene is listed for this step.
4) CDP-4-dehydro-3,6-dideoxy-D-glucose <=> CDP-abequose. Reaction R08711. No gene is listed for this step.

## Reaction sequence 66 (genes listed for only part of it)
1) 1,6-Anhydro-N-acetyl-beta-muramate <=> N-Acetylmuramic acid 6-phosphate. ATP + 1,6-Anhydro-N-acetyl-beta-muramate + H2O <=> ADP + N-Acetylmuramic acid 6-phosphate (R12755, EC 2.7.1.170). Catalysed by anhydro-N-acetylmuramic acid kinase: anmK (L21SP5_01613).
2) N-Acetylmuramic acid 6-phosphate <=> N-Acetylmuramate. Reaction R11785. No gene is listed for this step.
3) N-Acetylmuramate <=> N-Acetylmuramic acid alpha-1-phosphate. Reaction R11024. No gene is listed for this step.
4) N-Acetylmuramic acid alpha-1-phosphate <=> UDP-N-acetylmuramate. N-Acetylmuramic acid alpha-1-phosphate + UTP <=> UDP-N-acetylmuramate + Diphosphate (R11025, EC 2.7.7.99). Catalysed by N-acetyl-alpha-D-muramate 1-phosphate uridylyltransferase: L21SP5_00484.

## Further reactions
* 3-Oxohexanoyl-CoA <=> Butanoyl-CoA + Acetyl-CoA. Acetyl-CoA + Butanoyl-CoA <=> CoA + 3-Oxohexanoyl-CoA (R01177, EC 2.3.1.9). Catalysed by acetyl-CoA C-acetyltransferase: pcaF, thlA.
* Crotonoyl-CoA <=> (S)-3-Hydroxybutanoyl-CoA. (S)-3-Hydroxybutanoyl-CoA <=> Crotonoyl-CoA + H2O (R03026, EC 4.2.1.150). Catalysed by short-chain-enoyl-CoA hydratase: echA8_2 (L21SP5_02613), paaF (L21SP5_03252).
* 3-Oxopropanoate <=> 3-Hydroxypropanoate. 3-Hydroxypropanoate + NADP+ <=> 3-Oxopropanoate + NADPH + H+ (R09289, EC 1.1.1.-). Catalysed by 3-hydroxy acid dehydrogenase / malonic semialdehyde reductase: ydfG (L21SP5_03027).
* Propenoyl-CoA <=> Propanoyl-CoA. Propanoyl-CoA + NADP+ <=> Propenoyl-CoA + NADPH + H+ (R00919, EC 1.3.1.-). Catalysed by acrylyl-CoA reductase (NADPH): acuI (L21SP5_01351).
* (2S)-Ethylmalonyl-CoA <=> (2R)-Ethylmalonyl-CoA (R09979, EC 5.1.99.1). Catalysed by methylmalonyl-CoA/ethylmalonyl-CoA epimerase: L21SP5_03932.
* L-Malyl-CoA <=> (S)-Malate. L-Malyl-CoA + H2O <=> (S)-Malate + CoA (R10612, EC 3.1.2.30). Catalysed by (3S)-malyl-CoA thioesterase: mcl2 (L21SP5_01621).
* 2-Oxoglutarate <=> L-Glutamate. L-Glutamate + NADP+ + H2O <=> 2-Oxoglutarate + Ammonia + NADPH + H+ (R00248, EC 1.4.1.13, 1.4.1.4). Catalysed by glutamate dehydrogenase (NADP+): gdhA (L21SP5_00057), gdhB_1 (L21SP5_02350), gdhB_2 (L21SP5_03077); glutamate synthase (NADPH) small chain: gltD_2 (L21SP5_02560), gltD_3 (L21SP5_02711).
* D-Erythrose 4-phosphate + Glycerone phosphate <=> Sedoheptulose 1,7-bisphosphate. Sedoheptulose 1,7-bisphosphate <=> Glycerone phosphate + D-Erythrose 4-phosphate (R01829, EC 4.1.2.13). Catalysed by fructose-bisphosphate aldolase, class II: fbaA; fructose-bisphosphate aldolase, class I: fbaB.
* 5'-Methylthioadenosine <=> S-Methyl-5-thio-D-ribose 1-phosphate. 5'-Methylthioadenosine + Orthophosphate <=> Adenine + S-Methyl-5-thio-D-ribose 1-phosphate (R01402, EC 2.4.2.28). Catalysed by purine-nucleoside/S-methyl-5'-thioadenosine phosphorylase / adenosine deaminase: yfiH.
* S-Methyl-5-thio-D-ribose 1-phosphate <=> S-Methyl-5-thio-D-ribulose 1-phosphate (R04420, EC 5.3.1.23). Catalysed by methylthioribose-1-phosphate isomerase: mtnA (L21SP5_03318).
* trans-Anhydromevalonate 5-phosphate <=> Isopentenyl phosphate. trans-Anhydromevalonate 5-phosphate <=> Isopentenyl phosphate + CO2 (R12895, EC 4.1.1.126). Catalysed by flavin prenyltransferase: L21SP5_02293.
* (S)-3-Methyl-2-oxopentanoic acid <=> L-Isoleucine. L-Isoleucine + 2-Oxoglutarate <=> (S)-3-Methyl-2-oxopentanoic acid + L-Glutamate (R02199, EC 2.6.1.42). Catalysed by branched-chain amino acid aminotransferase: pabC, ilvE, dat.
* 5-Oxopentanoate <=> Glutarate. 5-Oxopentanoate + NAD+ + H2O <=> Glutarate + NADH + H+ (R02401, EC 1.2.1.20). Catalysed by succinate-semialdehyde dehydrogenase / glutarate-semialdehyde dehydrogenase: sad (L21SP5_00466).
* L-2-Aminoadipate 6-semialdehyde <=> L-2-Aminoadipate (R13037). Catalysed by L-aminoadipate-semialdehyde dehydrogenase: aldA (L21SP5_00541).
* alpha-D-Glucose 6-phosphate <=> beta-D-Glucose 6-phosphate (R02739, EC 5.3.1.9). Catalysed by glucose-6-phosphate isomerase: pgi.
* Uridine <=> alpha-D-Ribose 1-phosphate. Uridine + Orthophosphate <=> Uracil + alpha-D-Ribose 1-phosphate (R01876, EC 2.4.2.3). Catalysed by uridine phosphorylase: deoD (L21SP5_03722).
* D-Ribulose 1-phosphate <=> Glycerone phosphate. D-Ribulose 1-phosphate <=> Glycerone phosphate + Glycolaldehyde (R12696, EC 4.1.2.17). Catalysed by L-fuculose-phosphate aldolase: fucA (L21SP5_03317).
* Sulfur-carrier protein <=> Adenylyl-[sulfur-carrier protein]. Sulfur-carrier protein + ATP <=> Adenylyl-[sulfur-carrier protein] + Diphosphate (R07459, EC 2.7.7.73). Catalysed by sulfur carrier protein ThiS adenylyltransferase: moeB (L21SP5_00494).
* Adenylyl-[sulfur-carrier protein] <=> Thiocarboxy-[sulfur-carrier protein]. [Enzyme]-S-sulfanylcysteine + Adenylyl-[sulfur-carrier protein] + Reduced acceptor <=> AMP + Thiocarboxy-[sulfur-carrier protein] + [Enzyme]-cysteine + Acceptor (R07461, EC 2.8.1.11). Catalysed by molybdopterin synthase sulfurtransferase: ynjE (L21SP5_01277).
* L-Tyrosine <=> Iminoglycine. L-Tyrosine + S-Adenosyl-L-methionine + Reduced acceptor <=> Iminoglycine + 4-Cresol + 5'-Deoxyadenosine + L-Methionine + Acceptor (R10246, EC 4.1.99.19). Catalysed by 2-iminoacetate synthase: thiH (L21SP5_00576).
* Thiamin monophosphate <=> Thiamin diphosphate. ATP + Thiamin monophosphate <=> ADP + Thiamin diphosphate (R00617, EC 2.7.4.16). Catalysed by thiamine-monophosphate kinase: thiL (L21SP5_02174).
* 1,4-Dihydroxy-2-naphthoate + all-trans-Polyprenyl diphosphate <=> Demethylmenaquinol. all-trans-Polyprenyl diphosphate + 1,4-Dihydroxy-2-naphthoate <=> Demethylmenaquinol + Diphosphate + CO2 (R10757, EC 2.5.1.74). Catalysed by 1,4-dihydroxy-2-naphthoate polyprenyltransferase: menA_1 (L21SP5_01360), menA_2 (L21SP5_01784).
* Demethylmenaquinol <=> Menaquinol. Demethylmenaquinol + S-Adenosyl-L-methionine <=> Menaquinol + S-Adenosyl-L-homocysteine (R09736, EC 2.1.1.163). Catalysed by demethylmenaquinone methyltransferase / 2-methoxy-6-polyprenyl-1,4-benzoquinol methylase: ubiE (L21SP5_03030).
* 4-Hydroxybenzoate + all-trans-Polyprenyl diphosphate <=> 4-Hydroxy-3-polyprenylbenzoate. all-trans-Polyprenyl diphosphate + 4-Hydroxybenzoate <=> 4-Hydroxy-3-polyprenylbenzoate + Diphosphate (R05000, EC 2.5.1.39). Catalysed by 4-hydroxybenzoate polyprenyltransferase: ubiA (L21SP5_01022).
* 4-Hydroxy-3-polyprenylbenzoate <=> 2-Polyprenylphenol. 2-Polyprenylphenol + CO2 <=> 4-Hydroxy-3-polyprenylbenzoate (R04985, EC 4.1.1.98). Catalysed by 4-hydroxy-3-polyprenylbenzoate decarboxylase: ubiD (L21SP5_03071); flavin prenyltransferase: L21SP5_02293.
* 2-Methoxy-6-all-trans-polyprenyl-1,4-benzoquinol <=> 5-Methoxy-2-methyl-3-(all-trans-polyprenyl)benzene-1,4-diol. S-Adenosyl-L-methionine + 2-Methoxy-6-all-trans-polyprenyl-1,4-benzoquinol <=> S-Adenosyl-L-homocysteine + 5-Methoxy-2-methyl-3-(all-trans-polyprenyl)benzene-1,4-diol (R09737, EC 2.1.1.201). Catalysed by demethylmenaquinone methyltransferase / 2-methoxy-6-polyprenyl-1,4-benzoquinol methylase: ubiE.
* Cob(II)yrinate a,c diamide <=> Adenosyl cobyrinate a,c diamide. 2 ATP + 2 Cob(II)yrinate a,c diamide + [Reduced NADPH---hemoprotein reductase] <=> 2 Triphosphate + 2 Adenosyl cobyrinate a,c diamide + [Oxidized NADPH---hemoprotein reductase] (R12184, EC 2.5.1.17). Catalysed by cob(I)alamin adenosyltransferase: yvqK (L21SP5_02846); cob(I)alamin adenosyltransferase: cobO (L21SP5_03538).
* Dimethylbenzimidazole <=> N1-(5-Phospho-alpha-D-ribosyl)-5,6-dimethylbenzimidazole. Nicotinate D-ribonucleotide + Dimethylbenzimidazole <=> Nicotinate + N1-(5-Phospho-alpha-D-ribosyl)-5,6-dimethylbenzimidazole + H+ (R04148, EC 2.4.2.21). Catalysed by nicotinate-nucleotide--dimethylbenzimidazole phosphoribosyltransferase: cobT (L21SP5_03745).
* N1-(5-Phospho-alpha-D-ribosyl)-5,6-dimethylbenzimidazole <=> alpha-Ribazole. N1-(5-Phospho-alpha-D-ribosyl)-5,6-dimethylbenzimidazole + H2O <=> alpha-Ribazole + Orthophosphate (R04594, EC 3.1.3.73). Catalysed by alpha-ribazole phosphatase: pspB (L21SP5_03747).
* Adenosine-GDP-cobinamide + alpha-Ribazole <=> Cobamide coenzyme. Cobamide coenzyme + GMP <=> Adenosine-GDP-cobinamide + alpha-Ribazole (R05223, EC 2.7.8.26). Catalysed by adenosylcobinamide-GDP ribazoletransferase: cobS (L21SP5_03746).
* (3S)-3-Hydroxyadipyl-CoA <=> 3-Oxoadipyl-CoA. (3S)-3-Hydroxyadipyl-CoA + NAD+ <=> 3-Oxoadipyl-CoA + NADH + H+ (R06941, EC 1.1.1.157). Catalysed by 3-hydroxybutyryl-CoA dehydrogenase: mmgB_1 (L21SP5_02612), mmgB_2 (L21SP5_02910).
* Coproporphyrinogen III <=> Coproporphyrin III. Coproporphyrinogen III + 3 Oxygen <=> Coproporphyrin III + 3 Hydrogen peroxide (R04178, EC 1.3.3.15). Catalysed by protoporphyrinogen/coproporphyrinogen III oxidase: hemY.
* Coproporphyrin III <=> Fe-coproporphyrin III. Fe-coproporphyrin III + 2 H+ <=> Coproporphyrin III + Fe2+ (R11329, EC 4.99.1.9). Catalysed by protoporphyrin/coproporphyrin ferrochelatase: hemH.
* 3-Hydroxy-L-kynurenine <=> 3-Hydroxyanthranilate. 3-Hydroxy-L-kynurenine + H2O <=> 3-Hydroxyanthranilate + L-Alanine (R02668, EC 3.7.1.3). Catalysed by kynureninase: kynU (L21SP5_00947).
* (Z)-But-2-ene-1,2,3-tricarboxylate <=> (2S,3R)-3-Hydroxybutane-1,2,3-tricarboxylate. (2S,3R)-3-Hydroxybutane-1,2,3-tricarboxylate <=> (Z)-But-2-ene-1,2,3-tricarboxylate + H2O (R04425, EC 4.2.1.99). Catalysed by aconitate hydratase A / 2-methylisocitrate dehydratase: acn.
* L-Leucine <=> 4-Methyl-2-oxopentanoate. L-Leucine + 2-Oxoglutarate <=> 4-Methyl-2-oxopentanoate + L-Glutamate (R01090, EC 2.6.1.42). Catalysed by branched-chain amino acid aminotransferase: pabC, ilvE, dat.
* 4-Methyl-2-oxopentanoate + Thiamin diphosphate <=> 3-Methyl-1-hydroxybutyl-ThPP + CO2 (R07601, EC 1.2.4.4). Catalysed by 2-oxoisovalerate dehydrogenase E1 component: bkdA2 (L21SP5_00503).
* 3-Methyl-1-hydroxybutyl-ThPP + Enzyme N6-(lipoyl)lysine <=> [Dihydrolipoyllysine-residue (2-methylpropanoyl)transferase] S-(3-methylbutanoyl)dihydrolipoyllysine + Thiamin diphosphate (R07602, EC 1.2.4.4). Catalysed by 2-oxoisovalerate dehydrogenase E1 component: bkdA2.
* 3-Methylcrotonyl-CoA <=> 3-Methylglutaconyl-CoA. ATP + 3-Methylcrotonyl-CoA + HCO3- <=> ADP + Orthophosphate + 3-Methylglutaconyl-CoA (R04138, EC 6.4.1.4). Catalysed by 3-methylcrotonyl-CoA carboxylase beta subunit: L21SP5_00854.
* 3-Methylglutaconyl-CoA <=> (S)-3-Hydroxy-3-methylglutaryl-CoA. (S)-3-Hydroxy-3-methylglutaryl-CoA <=> 3-Methylglutaconyl-CoA + H2O (R02085, EC 4.2.1.18). Catalysed by methylglutaconyl-CoA hydratase: pksH (L21SP5_00853).
* Oxaloacetate <=> L-Aspartate. L-Aspartate + 2-Oxoglutarate <=> Oxaloacetate + L-Glutamate (R00355, EC 2.6.1.1). Catalysed by aspartate aminotransferase: L21SP5_01438, aspC.
* Coenzyme M 7-mercaptoheptanoylthreonine-phosphate heterodisulfide <=> Coenzyme B + Coenzyme M. Coenzyme M 7-mercaptoheptanoylthreonine-phosphate heterodisulfide + Dihydromethanophenazine <=> Coenzyme B + Coenzyme M + Methanophenazine (R04540, EC 1.8.98.1). Catalysed by heterodisulfide reductase subunit D: L21SP5_02604.
* Anthraniloyl-CoA <=> 2-Methylquinolin-4-ol. Anthraniloyl-CoA + 2 Malonyl-CoA <=> 2-Methylquinolin-4-ol + 3 CO2 + 3 CoA (R12049, EC 2.3.1.-). Catalysed by acyl carrier protein: acpP (L21SP5_02404).
* Indoleglycerol phosphate <=> Indole. Indoleglycerol phosphate <=> Indole + D-Glyceraldehyde 3-phosphate (R02340, EC 4.2.1.20). Catalysed by tryptophan synthase alpha chain: trpA; tryptophan synthase beta chain: trpB.
* 5,10-Methylenetetrahydrofolate <=> 5-Methyltetrahydrofolate. 5-Methyltetrahydrofolate + NAD+ <=> 5,10-Methylenetetrahydrofolate + NADH + H+ (R07168, EC 1.5.1.54). Catalysed by methylenetetrahydrofolate reductase (NADH): metF (L21SP5_03805).
* 2-Oxo-3-hydroxy-4-phosphobutanoate <=> O-Phospho-4-hydroxy-L-threonine. O-Phospho-4-hydroxy-L-threonine + 2-Oxoglutarate <=> 2-Oxo-3-hydroxy-4-phosphobutanoate + L-Glutamate (R05085, EC 2.6.1.52). Catalysed by phosphoserine aminotransferase: serC.
* 3-Amino-2-oxopropyl phosphate <=> Pyridoxine phosphate. 3-Amino-2-oxopropyl phosphate + 1-Deoxy-D-xylulose 5-phosphate <=> Pyridoxine phosphate + Orthophosphate + 2 H2O (R05838, EC 2.6.99.2). Catalysed by pyridoxine 5-phosphate synthase: pdxJ (L21SP5_02933).
* Pyridoxine phosphate <=> Pyridoxal phosphate. Pyridoxine phosphate + Oxygen <=> Hydrogen peroxide + Pyridoxal phosphate (R00278, EC 1.4.3.5). Catalysed by pyridoxamine 5'-phosphate oxidase: pdxH (L21SP5_03826).
* Thiamin monophosphate <=> Thiamine. Thiamin monophosphate + H2O <=> Thiamine + Orthophosphate (R02135, EC 3.1.3.1, 3.1.3.100). Catalysed by alkaline phosphatase: phoA; ribosome biogenesis GTPase / thiamine phosphate phosphatase: rsgA (L21SP5_02091).
* 2-trans,6-trans-Farnesal <=> Farnesoic acid. 2-trans,6-trans-Farnesal + NAD+ + H2O <=> Farnesoic acid + NADH + H+ (R08146, EC 1.2.1.3). Catalysed by aldehyde dehydrogenase (NAD+): alkH (L21SP5_00048).
* 5,6-Dihydrouracil <=> 3-Ureidopropionate. 5,6-Dihydrouracil + H2O <=> 3-Ureidopropionate (R02269, EC 3.5.2.2). Catalysed by dihydropyrimidinase: L21SP5_02727.
* (R)-5,6-Dihydrothymine <=> (R)-3-Ureidoisobutyrate. (R)-5,6-Dihydrothymine + H2O <=> (R)-3-Ureidoisobutyrate (R03055, EC 3.5.2.2). Catalysed by dihydropyrimidinase: L21SP5_02727.
* Dethiobiotin <=> Biotin. Dethiobiotin + Sulfur donor + 2 S-Adenosyl-L-methionine + 2 e- + 2 H+ <=> Biotin + 2 L-Methionine + 2 5'-Deoxyadenosine (R01078, EC 2.8.1.6). Catalysed by biotin synthase: bioB (L21SP5_01302).
* ADP-glucose <=> Amylose. ADP-glucose + Amylose <=> ADP + Amylose (R02421, EC 2.4.1.21). Catalysed by starch synthase: glgA (L21SP5_02372).
* L-Threonine <=> 2-Oxobutanoate. L-Threonine <=> 2-Oxobutanoate + Ammonia (R00996, EC 4.3.1.19). Catalysed by threonine dehydratase: psdht (L21SP5_02250).
* (Gal)1 (GlcNAc)2 (S)1 <=> (Gal)1 (GlcNAc)1 (S)1. G13074 + H2O <=> G01391 + N-Acetyl-D-glucosamine (R07809, EC 3.2.1.52). Catalysed by hexosaminidase: exo_I (L21SP5_00434).
* (Gal)1 (GlcNAc)2 (S)2 <=> (Gal)1 (GlcNAc)1 (S)1. G13073 + H2O <=> G01391 + N-Acetyl-D-glucosamine 6-sulfate (R07810, EC 3.2.1.52). Catalysed by hexosaminidase: exo_I.
* 7,8-Dihydroneopterin 3'-triphosphate <=> 6-Pyruvoyltetrahydropterin. 7,8-Dihydroneopterin 3'-triphosphate <=> 6-Pyruvoyltetrahydropterin + Triphosphate (R04286, EC 4.2.3.12). Catalysed by 6-pyruvoyltetrahydropterin/6-carboxytetrahydropterin synthase: queD_1, queD_2.
* Ammonia <=> L-Glutamine. ATP + L-Glutamate + Ammonia <=> ADP + Orthophosphate + L-Glutamine (R00253, EC 6.3.1.2). Catalysed by glutamine synthetase: glnA_1 (L21SP5_01776), glnA_2 (L21SP5_02548).
* Carbamoyl phosphate <=> L-Citrulline. Carbamoyl phosphate + L-Ornithine <=> Orthophosphate + L-Citrulline (R01398, EC 2.1.3.3). Catalysed by ornithine carbamoyltransferase: argF_1 (L21SP5_00276).
* (2R)-O-Phospho-3-sulfolactate <=> (2R)-3-Sulfolactate. (2R)-O-Phospho-3-sulfolactate + H2O <=> (2R)-3-Sulfolactate + Orthophosphate (R05789, EC 3.1.3.71). Catalysed by 2-phosphosulfolactate phosphatase: comB (L21SP5_03537).
* (2R)-3-Sulfolactate <=> 3-Sulfopyruvate. (2R)-3-Sulfolactate + NAD+ <=> 3-Sulfopyruvate + NADH + H+ (R07136, EC 1.1.1.37). Catalysed by malate dehydrogenase: mdh_1, mdh_2.
* O-Phospho-L-homoserine <=> L-Threonine. O-Phospho-L-homoserine + H2O <=> L-Threonine + Orthophosphate (R01466, EC 4.2.3.1). Catalysed by threonine synthase: thrC_1 (L21SP5_02721), thrC_2 (L21SP5_02905).
* UDP-glucose <=> Amylose. UDP-glucose + Amylose <=> UDP + Amylose (R00292, EC 2.4.1.11). Catalysed by glycogen phosphorylase/synthase: malP_1.
* L-Serine <=> Pyruvate. L-Serine <=> Pyruvate + Ammonia (R00220, EC 4.3.1.17, 4.3.1.19). Catalysed by L-serine dehydratase: tdcG (L21SP5_03341); threonine dehydratase: psdht.
* 3-Aminopropanal <=> beta-Alanine. 3-Aminopropanal + NAD+ + H2O <=> beta-Alanine + NADH + H+ (R00904, EC 1.2.1.3). Catalysed by aldehyde dehydrogenase (NAD+): alkH.
* L-Histidine <=> Hercynine. L-Histidine + 3 S-Adenosyl-L-methionine + H+ <=> Hercynine + 3 S-Adenosyl-L-homocysteine (R01169, EC 2.1.1.44). Catalysed by L-histidine Nalpha-methyltransferase: egtD (L21SP5_03706).
* Decaprenol phosphate + UDP-N-acetyl-D-glucosamine <=> GlcNAc-pyrophosphoryldecaprenol. UDP-N-acetyl-D-glucosamine + Decaprenol phosphate <=> UMP + GlcNAc-pyrophosphoryldecaprenol (R12075, EC 2.7.8.35). Catalysed by UDP-GlcNAc:undecaprenyl-phosphate/decaprenyl-phosphate GlcNAc-1-phosphate transferase: tagO (L21SP5_01443).
* 1D-myo-Inositol 3-phosphate <=> myo-Inositol. 1D-myo-Inositol 3-phosphate + H2O <=> myo-Inositol + Orthophosphate (R01187, EC 3.1.3.25). Catalysed by myo-inositol-1(or 4)-monophosphatase: suhB (L21SP5_03158).
* N4-Acetylaminobutanal <=> 4-Acetamidobutanoate. N4-Acetylaminobutanal + NAD+ + H2O <=> 4-Acetamidobutanoate + NADH + H+ (R05050, EC 1.2.1.3). Catalysed by aldehyde dehydrogenase (NAD+): alkH.
* (R)-2-Methylmalate <=> 2-Methylmaleate. (R)-2-Methylmalate <=> 2-Methylmaleate + H2O (R03896, EC 4.2.1.35). Catalysed by 3-isopropylmalate/(R)-2-methylmalate dehydratase large subunit: hacA_1 (L21SP5_02622).
* 2-Methylmaleate <=> D-erythro-3-Methylmalate. 2-Methylmaleate + H2O <=> D-erythro-3-Methylmalate (R03898, EC 4.2.1.35). Catalysed by 3-isopropylmalate/(R)-2-methylmalate dehydratase large subunit: hacA_1.
* UDP-alpha-D-galactose <=> UDP-glucose. UDP-glucose <=> UDP-alpha-D-galactose (R00291, EC 5.1.3.2). Catalysed by UDP-glucose 4-epimerase: galE_2 (L21SP5_01819), rffG (L21SP5_02126).
* 2-Oxo-2,3-dihydrofuran-5-acetate <=> 3-Oxoadipate. 2-Oxo-2,3-dihydrofuran-5-acetate + H2O <=> 3-Oxoadipate (R02991, EC 3.1.1.24). Catalysed by 3-oxoadipate enol-lactonase: catD (L21SP5_00372).
* 2,5-Dioxopentanoate <=> 2-Oxoglutarate. 2,5-Dioxopentanoate + NADP+ + H2O <=> 2-Oxoglutarate + NADPH + H+ (R00264, EC 1.2.1.3). Catalysed by aldehyde dehydrogenase (NAD+): alkH.
* L-Ornithine <=> L-Glutamate 5-semialdehyde. L-Ornithine + 2-Oxoglutarate <=> L-Glutamate 5-semialdehyde + L-Glutamate (R00667, EC 2.6.1.13). Catalysed by ornithine--oxo-acid transaminase: rocD (L21SP5_00319).
* dTDP-4-oxo-6-deoxy-D-glucose <=> dTDP-4-amino-4,6-dideoxy-D-galactose. dTDP-4-amino-4,6-dideoxy-D-galactose + 2-Oxoglutarate <=> dTDP-4-oxo-6-deoxy-D-glucose + L-Glutamate (R04438, EC 2.6.1.59). Catalysed by dTDP-4-amino-4,6-dideoxygalactose transaminase: arnB_1 (L21SP5_01968).
* Phenylpyruvate <=> L-Phenylalanine. L-Phenylalanine + 2-Oxoglutarate <=> Phenylpyruvate + L-Glutamate (R00694, EC 2.6.1.1, 2.6.1.9). Catalysed by aspartate aminotransferase: L21SP5_01438, aspC; histidinol-phosphate aminotransferase: hisC.
* Succinate semialdehyde <=> Succinate. Succinate semialdehyde + NAD+ + H2O <=> Succinate + NADH + H+ (R00713, EC 1.2.1.16). Catalysed by succinate-semialdehyde dehydrogenase / glutarate-semialdehyde dehydrogenase: sad.
* Succinate semialdehyde <=> Succinate. Succinate semialdehyde + NADP+ + H2O <=> Succinate + NADPH + H+ (R00714, EC 1.2.1.16, 1.2.1.79). Catalysed by succinate-semialdehyde dehydrogenase / glutarate-semialdehyde dehydrogenase: sad.
* alpha-D-Glucose 6-phosphate <=> D-Glucose 1-phosphate. D-Glucose 1-phosphate <=> alpha-D-Glucose 6-phosphate (R00959, EC 5.4.2.2). Catalysed by phosphoglucomutase: pgcA.
* alpha-Isopropylmalate <=> 2-Isopropylmaleate + H2O (R03968, EC 4.2.1.33). Catalysed by 3-isopropylmalate/(R)-2-methylmalate dehydratase large subunit: hacA_1.
* (2R,3S)-3-Isopropylmalate <=> 2-Isopropylmaleate + H2O (R04001, EC 4.2.1.33). Catalysed by 3-isopropylmalate/(R)-2-methylmalate dehydratase large subunit: hacA_1.
* L-Ornithine <=> D-Ornithine (R00672, EC 5.1.1.12). Catalysed by ornithine racemase: L21SP5_00382, L21SP5_03275.
* UDP-glucuronate <=> UDP-D-xylose. UDP-glucuronate <=> UDP-D-xylose + CO2 (R01384, EC 4.1.1.35). Catalysed by UDP-glucuronate decarboxylase: L21SP5_01427, L21SP5_02009.
* Nitrite <=> Ammonia. Ammonia + 2 H2O + 6 Ferricytochrome c <=> Nitrite + 6 Ferrocytochrome c + 6 H+ (R05712, EC 1.7.2.2). Catalysed by nitrite reductase (cytochrome c-552): nrfA (L21SP5_00751); cytochrome c nitrite reductase small subunit: nrfH (L21SP5_00752).
* GDP-4-dehydro-6-deoxy-D-mannose <=> GDP-L-fucose. GDP-L-fucose + NADP+ <=> GDP-4-dehydro-6-deoxy-D-mannose + NADPH + H+ (R05692, EC 1.1.1.271). Catalysed by GDP-L-fucose synthase: fcl.
* Hexadecanoic acid <=> Palmitoyl-CoA. ATP + Hexadecanoic acid + CoA <=> AMP + Palmitoyl-CoA + Diphosphate (R01280, EC 6.2.1.3). Catalysed by long-chain-fatty-acid---CoA ligase: L21SP5_00724, L21SP5_00815, L21SP5_03542, L21SP5_03727.
* Ubiquinone + NADH + H+ => Ubiquinol + NAD+. Ubiquinone + NADH + H+ + 4 H+ <=> Ubiquinol + NAD+ + 4 H+ (R11945, EC 7.1.1.2). Catalysed by NADH-quinone oxidoreductase subunit C: nuoC1 (L21SP5_02709); NADH-quinone oxidoreductase subunit D: nqo4 (L21SP5_02710); NADH-quinone oxidoreductase subunit E: hndA_1 (L21SP5_00364); NADH-quinone oxidoreductase subunit F: hndC_1 (L21SP5_00363); NADH-quinone oxidoreductase subunit H: nuoH (L21SP5_01260), hyfC (L21SP5_02707).
* D-Ribose 5-phosphate <=> 5-Phospho-alpha-D-ribose 1-diphosphate. ATP + D-Ribose 5-phosphate <=> AMP + 5-Phospho-alpha-D-ribose 1-diphosphate (R01049, EC 2.7.6.1). Catalysed by ribose-phosphate pyrophosphokinase: prs (L21SP5_02940).
* 2-Oxoadipate <=> Glutaryl-CoA. 2-Oxoadipate + CoA + NAD+ <=> Glutaryl-CoA + CO2 + NADH + H+ (R01933, EC 1.2.1.-). Catalysed by dihydrolipoyl dehydrogenase: lpdC; 2-oxoglutarate dehydrogenase E2 component (dihydrolipoamide succinyltransferase): pdhC_1, pdhC_2, sucB.
* Malonyl-[acyl-carrier protein] + Hexadecanoyl-[acp] <=> 3-Oxostearoyl-[acp]. Hexadecanoyl-[acp] + Malonyl-[acyl-carrier protein] <=> 3-Oxostearoyl-[acp] + Acyl-carrier protein + CO2 (R07762, EC 2.3.1.179). Catalysed by 3-oxoacyl-[acyl-carrier-protein] synthase II: fabF.
* 3-Oxostearoyl-[acp] <=> (3R)-3-Hydroxyoctadecanoyl-[acyl-carrier protein]. 3-Oxostearoyl-[acp] + NADPH + H+ <=> (3R)-3-Hydroxyoctadecanoyl-[acyl-carrier protein] + NADP+ (R07763, EC 1.1.1.100). Catalysed by 3-oxoacyl-[acyl-carrier protein] reductase: fabG_1, ywfH, fabG_3.
* (3R)-3-Hydroxyoctadecanoyl-[acyl-carrier protein] <=> (2E)-Octadecenoyl-[acp]. (3R)-3-Hydroxyoctadecanoyl-[acyl-carrier protein] <=> (2E)-Octadecenoyl-[acp] + H2O (R07764, EC 2.3.1.-, 4.2.1.-). Catalysed by 3-hydroxyacyl-[acyl-carrier-protein] dehydratase: fabZ.
* (2E)-Octadecenoyl-[acp] <=> Octadecanoyl-[acyl-carrier protein]. (2E)-Octadecenoyl-[acp] + NADH + H+ <=> Octadecanoyl-[acyl-carrier protein] + NAD+ (R07765, EC 1.3.1.9). Catalysed by enoyl-[acyl-carrier protein] reductase I: fabI; enoyl-[acyl-carrier protein] reductase II: L21SP5_01202.
* Octanoic acid <=> [Lipoyl-carrier protein E2]-N6-octanoyl-L-lysine. ATP + Octanoic acid + Lipoyl-carrier protein E2 <=> [Lipoyl-carrier protein E2]-N6-octanoyl-L-lysine + AMP + Diphosphate (R12429, EC 6.3.1.20). Catalysed by lipoate---protein ligase: lplJ (L21SP5_02273).
* CoA <=> Acyl-carrier protein. CoA + Apo-[acyl-carrier protein] <=> Adenosine 3',5'-bisphosphate + Acyl-carrier protein (R01625, EC 2.7.8.-). Catalysed by 4'-phosphopantetheinyl transferase: L21SP5_03244.
* Acyl-carrier protein <=> Pantetheine 4'-phosphate. Acyl-carrier protein + H2O <=> Pantetheine 4'-phosphate + Apo-[acyl-carrier protein] (R01623, EC 3.1.4.14). Catalysed by acyl carrier protein phosphodiesterase: acpH (L21SP5_01182).
* Acetoacetyl-CoA <=> (S)-3-Hydroxybutanoyl-CoA. (S)-3-Hydroxybutanoyl-CoA + NADP+ <=> Acetoacetyl-CoA + NADPH + H+ (R01976, EC 1.1.1.157). Catalysed by 3-hydroxybutyryl-CoA dehydrogenase: mmgB_1, mmgB_2.
* Propanoyl-CoA <=> Propanoyl phosphate. Propanoyl-CoA + Orthophosphate <=> Propanoyl phosphate + CoA (R00921, EC 2.3.1.8). Catalysed by phosphate acetyltransferase: pta_1.
* Fumarate <=> L-Aspartate. L-Aspartate <=> Fumarate + Ammonia (R00490, EC 4.3.1.1). Catalysed by aspartate ammonia-lyase: aspA_1 (L21SP5_02651), aspA_2 (L21SP5_03084).
* L-Glutamate <=> L-Glutamine. L-Glutamine + H2O <=> L-Glutamate + Ammonia (R00256, EC 3.5.1.2). Catalysed by glutaminase: glsA2 (L21SP5_03820); phosphoribosylformylglycinamidine synthase subunit PurQ / glutaminase: purQ.
* 2-Oxoglutaramate <=> 2-Oxoglutarate. 2-Oxoglutaramate + H2O <=> 2-Oxoglutarate + Ammonia (R00269, EC 3.5.1.3). Catalysed by omega-amidase: ramA (L21SP5_03260).
* L-Glutamate <=> D-Glutamate (R00260, EC 5.1.1.3). Catalysed by glutamate racemase: murI_2 (L21SP5_02954).
* 2-Oxoglutarate <=> L-Glutamate. 2 L-Glutamate + NADP+ <=> L-Glutamine + 2-Oxoglutarate + NADPH + H+ (R00114, EC 1.4.1.13). Catalysed by glutamate synthase (NADPH) small chain: gltD_2, gltD_3.
* L-Glutamate <=> (S)-1-Pyrroline-5-carboxylate. (S)-1-Pyrroline-5-carboxylate + NAD+ + 2 H2O <=> L-Glutamate + NADH + H+ (R00707, EC 1.2.1.88). Catalysed by 1-pyrroline-5-carboxylate dehydrogenase: rocA.
* (4R)-4-Hydroxy-2-oxoglutarate <=> L-erythro-4-Hydroxyglutamate. L-erythro-4-Hydroxyglutamate + 2-Oxoglutarate <=> (4R)-4-Hydroxy-2-oxoglutarate + L-Glutamate (R05052, EC 2.6.1.1). Catalysed by aspartate aminotransferase: L21SP5_01438, aspC.
* L-erythro-4-Hydroxyglutamate <=> L-1-Pyrroline-3-hydroxy-5-carboxylate. L-1-Pyrroline-3-hydroxy-5-carboxylate + NAD+ + 2 H2O <=> L-erythro-4-Hydroxyglutamate + NADH + H+ (R04444, EC 1.2.1.88). Catalysed by 1-pyrroline-5-carboxylate dehydrogenase: rocA.
* L-erythro-4-Hydroxyglutamate <=> L-1-Pyrroline-3-hydroxy-5-carboxylate. L-1-Pyrroline-3-hydroxy-5-carboxylate + NADP+ + 2 H2O <=> L-erythro-4-Hydroxyglutamate + NADPH + H+ (R04445, EC 1.2.1.88). Catalysed by 1-pyrroline-5-carboxylate dehydrogenase: rocA.
* L-erythro-4-Hydroxyglutamate <=> L-4-Hydroxyglutamate semialdehyde. L-erythro-4-Hydroxyglutamate + NADH + H+ <=> L-4-Hydroxyglutamate semialdehyde + NAD+ + H2O (R05051, EC 1.2.1.88). Catalysed by 1-pyrroline-5-carboxylate dehydrogenase: rocA.

This pathway is Metabolic pathways - Salinivirga cyanobacteriivorans.
KEGG pathway blq01100
